Glyoxylate Metabolism in an organism or community that the file does not name
Subsystem of 946_or_mb1_mdr_rdr_dp_mb2_lib_bz_fix (JorgeAEP/JorgeEspejel_MasterThesis), a genome-scale metabolic model of an organism or community that the file does not name. It holds 5 reactions and 6 genes.
The model file names no subsystems; reactions are grouped by the subsystem or pathway that their identifiers have in BiGG, VMH, KEGG or MetaCyc, so a group may be only a fragment of its pathway.

reaction | equation | compartment | EC | gene rule | PMID
4HGLSD | L 4 Hydroxyglutamate semialdehyde + H2O + NAD+ <=> L erythro 4 Hydroxyglutamate + 2 H+ + NADH | cytosol | 1.2.1.88 | - | -
DHGLYH: Dehydroglycine Hydratase | Dehydroglycine + H2O + H+ => Glyoxylate + Ammonium | cytosol | - | none (spontaneous) | -
GLXCL: Glyoxalate carboligase | 2 Glyoxylate + H+ => 2-Hydroxy-3-oxopropanoate + CO2 | cytosol | 4.1.1.47 | DJGOON_00357 or DJGOON_05752 | -
GLYCLTDx: Glycolate dehydrogenase (NAD) | Glyoxylate + H+ + NADH => Glycolate + NAD+ | cytosol | 1.1.1.26, 1.1.1.29, 1.1.1.79 | DJGOON_04354 or DJGOON_06479 or DJGOON_06523 | -
GLYCLTDy: Glycolate dehydrogenase (NADP) | Glyoxylate + H+ + NADPH => Glycolate + NADP+ | cytosol | 1.1.1.79 | DJGOON_05713 or DJGOON_06479 | -